Unknown_SEED_model (yw595/SEED): Cysteine and methionine metabolism
Organism: Escherichia coli KO11FL
14 reactions and 13 genes.
The model file names no subsystems; reactions are grouped by the subsystem or pathway that their identifiers have in BiGG, VMH, KEGG or MetaCyc, so a group may be only a fragment of its pathway.

1. 5-Methyltetrahydropteroyltri-L-glutamate:L-homocysteine (rxn03052), EC 2.1.1.14
   Homocysteine + 5-Methyltetrahydropteroyltri-L-glutamate <-> L-Methionine + Tetrahydropteroyltri-L-glutamate  (cytosol)
   Genes: peg.3050

2. ATP:L-methione S-adenosyltransferase (rxn00126), EC 2.5.1.6
   H2O + ATP + L-Methionine <-> Phosphate + PPi + S-Adenosyl-L-methionine  (cytosol)
   Genes: peg.1266

3. S-Adenosyl-L-methionine carboxy-lyase (rxn00127), EC 4.1.1.50
   S-Adenosyl-L-methionine + H+ <-> CO2 + S-Adenosylmethioninamine  (cytosol)
   Genes: peg.1599

4. S-Adenosylmethioninamine:putrescine 3-aminopropyltransferase (rxn01406), EC 2.5.1.16
   Putrescine + S-Adenosylmethioninamine <-> H+ + 5-Methylthioadenosine + Spermidine  (cytosol)
   Genes: peg.1598

5. Methylthioadenosine methylthioribohydrolase (rxn01021), EC 3.2.2.9
   H2O + 5-Methylthioadenosine <-> Adenine + 5-Methylthio-D-ribose  (cytosol)
   Genes: peg.3965

6. S-Adenosyl-L-homocysteine homocysteinylribohydrolase (rxn00143), EC 3.2.2.9
   H2O + S-Adenosyl-homocysteine <-> Adenine + S-Ribosylhomocysteine  (cytosol)
   Genes: peg.3965

7. 5-Methyltetrahydrofolate:L-homocysteine S-methyltransferase (rxn00693), EC 2.1.1.14
   Homocysteine + 5-Methyltetrahydrofolate <-> L-Methionine + Tetrahydrofolate  (cytosol)
   Genes: peg.3190

8. L-methionine:oxidized-thioredoxin S-oxidoreductase (rxn06077), EC 1.8.4.13
   H2O + L-Methionine + trdox <-> L-Methionine S-oxide + trdrd  (cytosol)
   Genes: peg.4266

9. serine O-acetyltransferase (rxn00423), EC 2.3.1.30
   Acetyl-CoA + L-Serine <-> CoA + O-Acetyl-L-serine  (cytosol)
   Genes: peg.3632

10. O3-Acetyl-L-serine acetate-lyase (adding hydrogen sulfide) (rxn00649), EC 2.5.1.65
   H2S + O-Acetyl-L-serine <-> Acetate + H+ + L-Cysteine  (cytosol)
   Genes: (peg.2548) or (peg.2555)

11. O-Acetyl-L-homoserine succinate-lyase (adding cysteine) (rxn02302), EC 2.5.1.49
   L-Cysteine + O-Acetyl-L-homoserine <-> Acetate + Cystathionine  (cytosol)
   Genes: peg.4519

12. L-Cysteine L-homocysteine-lyase (deaminating) (rxn00566), EC 4.4.1.1
   H2O + L-Cysteine <-> NH3 + Pyruvate + H2S  (cytosol)
   Genes: peg.1181

13. Succinyl-CoA:L-homoserine O-succinyltransferase (rxn01304), EC 2.3.1.46
   Succinyl-CoA + L-Homoserine <-> CoA + O-Succinyl-L-homoserine  (cytosol)
   Genes: peg.3198

14. O-Succinyl-L-homoserine succinate-lyase (adding cysteine) (rxn00740), EC 2.5.1.48
   H2O + O-Succinyl-L-homoserine <-> NH3 + Succinate + H+ + 2-Oxobutyrate  (cytosol)
   Genes: peg.4519

Genes: peg.3050, peg.4519, peg.3632, peg.2548, peg.2555, peg.1598, peg.3965, peg.1181, peg.1266, peg.1599, peg.3190, peg.4266, peg.3198